Cardiolipin Biosynthesis CL(i-12:0/i-14:0/i-15:0/18:2(9Z,11Z)) (SMP0051871, PW052779)

Organism: Homo sapiens
Category: Disease

Description
Cardiolipin (CL) is an important component of the inner mitochondrial membrane where it constitutes about 20% of the total lipid composition. It is essential for the optimal function of numerous enzymes that are involved in mitochondrial energy metabolism. (Wikipedia) Cardiolipin biosynthesis occurs mainly in the mitochondria, but there also exists an alternative synthesis route for CDP-diacylglycerol that takes place in the endoplasmic reticulum. This second route may supplement this pathway. All membrane-localized enzymes are coloured dark green in the image. First, dihydroxyacetone phosphate (or glycerone phosphate) from glycolysis is used by the cytosolic enzyme glycerol-3-phosphate dehydrogenase [NAD(+)] to synthesize sn-glycerol 3-phosphate. Second, the mitochondrial outer membrane enzyme glycerol-3-phosphate acyltransferase esterifies an acyl-group to the sn-1 position of sn-glycerol 3-phosphate to form 1-acyl-sn-glycerol 3-phosphate (lysophosphatidic acid or LPA). Third, the enzyme 1-acyl-sn-glycerol-3-phosphate acyltransferase converts LPA into phosphatidic acid (PA or 1,2-diacyl-sn-glycerol 3-phosphate) by esterifying an acyl-group to the sn-2 position of the glycerol backbone. PA is then transferred to the inner mitochondrial membrane to continue cardiolipin synthesis. Fourth, magnesium-dependent phosphatidate cytidylyltransferase catalyzes the conversion of PA into CDP-diacylglycerol. Fifth, CDP-diacylglycerol--glycerol-3-phosphate 3-phosphatidyltransferase synthesizes phosphatidylglycerophosphate (PGP). Sixth, phosphatidylglycerophosphatase and protein-tyrosine phosphatase dephosphorylates PGP to form phosphatidylglycerol (PG). Last, cardiolipin synthase catalyzes the synthesis of cardiolipin by transferring a phosphatidyl group from a second CDP-diacylglycerol to PG. It requires a divalent metal cation cofactor. Newly synthesized cardiolipins undergo remodeling, a process carried out by the enzyme tafazzin. A mutated tafazzin gene disrupts this post-synthetic remodeling and causes Barth syndrome (BTHS), an X-linked human disease (PMID: 16973164). BTHS patients seem to lack acyl specificity and consequently, many potential cardiolipin species can exist (PMID: 16226238).

Proteins
Phosphatidate cytidylyltransferase 2 (CDS2, O95674); Cardiolipin synthase (CRLS1, Q9UJA2); CDP-diacylglycerol--glycerol-3-phosphate 3-phosphatidyltransferase, mitochondrial (PGS1, Q32NB8); Glycerol-3-phosphate acyltransferase 1, mitochondrial (GPAM, Q9HCL2); Glycerol-3-phosphate dehydrogenase [NAD(+)], cytoplasmic (GPD1, P21695); Phosphatidylglycerophosphatase and protein-tyrosine phosphatase 1 (PTPMT1, Q8WUK0); 1-acyl-sn-glycerol-3-phosphate acyltransferase epsilon (AGPAT5, Q9NUQ2)

Metabolites
CDP-DG(i-12:0/i-14:0); CDP-DG(i-15:0/18:2(9Z,11Z)); CL(i-12:0/i-14:0/i-15:0/18:2(9Z,11Z)); Coenzyme A; Cytidine monophosphate; Cytidine triphosphate; Dihydroxyacetone phosphate; Glycerol 3-phosphate; Hydrogen Ion; Isododecanoyl-CoA; Isotetradecanoyl-CoA; LPA(i-12:0/0:0); NAD; NADH; PA(i-12:0/i-14:0); PG(i-12:0/i-14:0); PGP(i-12:0/i-14:0); Phosphate; Pyrophosphate; Water

Steps
1. NADH + Dihydroxyacetone phosphate + Hydrogen Ion => NAD + Glycerol 3-phosphate; catalyst: Glycerol-3-phosphate dehydrogenase [NAD(+)], cytoplasmic (GPD1)
2. Isododecanoyl-CoA + Glycerol 3-phosphate => Coenzyme A + LPA(i-12:0/0:0); catalyst: Glycerol-3-phosphate acyltransferase 1, mitochondrial (GPAM)
3. LPA(i-12:0/0:0) + Isotetradecanoyl-CoA => Coenzyme A + PA(i-12:0/i-14:0); catalyst: 1-acyl-sn-glycerol-3-phosphate acyltransferase epsilon (AGPAT5)
4. PA(i-12:0/i-14:0) + Cytidine triphosphate => Pyrophosphate + CDP-DG(i-12:0/i-14:0); catalyst: Phosphatidate cytidylyltransferase 2 (CDS2); EC 2.7.7.41
5. Glycerol 3-phosphate + CDP-DG(i-12:0/i-14:0) => Cytidine monophosphate + PGP(i-12:0/i-14:0); catalyst: CDP-diacylglycerol--glycerol-3-phosphate 3-phosphatidyltransferase, mitochondrial (PGS1); EC 2.7.8.5
6. PGP(i-12:0/i-14:0) + Water => PG(i-12:0/i-14:0) + Phosphate; catalyst: Phosphatidylglycerophosphatase and protein-tyrosine phosphatase 1 (PTPMT1)
7. CDP-DG(i-15:0/18:2(9Z,11Z)) + PG(i-12:0/i-14:0) => Cytidine monophosphate + CL(i-12:0/i-14:0/i-15:0/18:2(9Z,11Z)); catalyst: Cardiolipin synthase (CRLS1)

Linked pathways
Glycolysis via Dihydroxyacetone phosphate

References
PMID 16678169, PMID 21173190, PMID 22409430, PMID 18238778, PMID 16460752, PMID 24549054, PMID 7772607, PMID 14702039, PMID 17974005